One subsystem of KBase model GCF_001548075.1, a genome-scale metabolic model of Rhodovulum sulfidophilum: 5 reactions and 16 genes.
The model file names no subsystems; reactions are grouped by the subsystem or pathway that their identifiers have in BiGG, VMH, KEGG or MetaCyc, so a group may be only a fragment of its pathway.

reaction | equation | compartment | EC | gene rule | PMID
(S)-3-Hydroxybutanoyl-CoA:NAD+ oxidoreductase | NAD + (S)-3-Hydroxybutyryl-CoA <=> NADH + H+ + Acetoacetyl-CoA | cytosol | 1.1.1.211, 1.1.1.35 | NHU_RS06775 and NHU_RS21165 and NHU_RS14115 and NHU_RS12450 and NHU_RS05750 and NHU_RS19950 | -
Acetyl-CoA:acetyl-CoA C-acetyltransferase | 2 Acetyl-CoA <=> CoA + Acetoacetyl-CoA | cytosol | 2.3.1.9 | (NHU_RS15775 and NHU_RS21170 and NHU_RS20335 and NHU_RS07125 and NHU_RS05755) or (NHU_RS15775 and NHU_RS21170 and NHU_RS07125 and NHU_RS20335 and NHU_RS05755) | -
(S)-3-Hydroxybutanoyl-CoA 3-epimerase | (S)-3-Hydroxybutyryl-CoA <=> (R)-3-Hydroxybutanoyl-CoA | cytosol | 5.1.2.3 | NHU_RS14115 and NHU_RS05750 | -
(S)-3-Hydroxybutanoyl-CoA hydro-lyase | (S)-3-Hydroxybutyryl-CoA <=> H2O + Crotonyl-CoA | cytosol | 4.2.1.-, 4.2.1.17, 4.2.1.55 | NHU_RS14115 and NHU_RS17015 and NHU_RS11390 and NHU_RS11830 and NHU_RS15370 | -
Butanoyl-CoA:oxygen 2-oxidoreductase | Crotonyl-CoA + FADH2 => FAD + H+ + Butyryl-CoA | cytosol | 1.3.3.6, 1.3.8.1, 1.3.99.- | NHU_RS08025 | -

Subsystem: Fatty Acid Degradation